Nitrogen metabolism in Corynebacterium urealyticum DSM 7111
Subsystem of 1267754.3 (emmamglass/PATHGENN), a genome-scale metabolic model of Corynebacterium urealyticum DSM 7111. It holds 6 reactions and 10 genes.
The model file names no subsystems; reactions are grouped by the subsystem or pathway that their identifiers have in BiGG, VMH, KEGG or MetaCyc, so a group may be only a fragment of its pathway.
The model names genes by KEGG entries, such as mana:MAMMFC1_00269. These are probably homologs, not this organism's own genes.

- N2 + 8 Reducedferredoxin + 16 H2O + 16 ATP <=> 2 NH3 + 8 Oxidizedferredoxin + H2 + 16 ADP + 16 Phosphate + 6 H+ in the cytosol. reduced ferredoxin:dinitrogen oxidoreductase (ATP-hydrolysing) (EC 1.18.6.1), encoded by mana:MAMMFC1_00269 or dku:Desku_2205.
- Carbamate + ATP <=> ADP + Carbamoylphosphate in the cytosol. ATP:carbamate phosphotransferase (EC 2.7.2.2), encoded by haxi:HAALTHF_04080n or cua:CU7111_0952 or cua:CU7111_0953.
- Ethylnitronate + FMNH2 + O2 + H+ <=> Nitrite + H2O + FMN + Acetaldehyde in the cytosol. ethylnitronate:oxygen 2-oxidoreductase (nitrite-forming) (EC 1.13.12.16), encoded by cdb:CDBH8_1365 or abut:Ami103574_14870 or cur:cu1711.
- H+ + Nitrite + Cytochrome c2+ <=> NO + H2O + Cytochrome c3+ in the cytosol. Nitrite Reductase (No-Forming) (EC 1.7.2.1), encoded by cua:CU7111_0232.
- 2 H2O + NH3 + 6 Cytochrome c3+ <=> 7 H+ + Nitrite + 6 Cytochrome c2+ in the cytosol. ammonia:ferricytochrome-c oxidoreductase (EC 1.7.2.2), encoded by ebt:EBL_c30780.
- Oxidized azurin + H2O + NO <=> Reduced azurin + H+ + Nitrite in the cytosol. Nitric-Oxide:Oxidized Azurin Oxidoreductase (EC 1.7.2.1), encoded by cua:CU7111_0232.

Genes: mana:MAMMFC1_00269, dku:Desku_2205, haxi:HAALTHF_04080n, cua:CU7111_0952, cua:CU7111_0953, cdb:CDBH8_1365, abut:Ami103574_14870, cur:cu1711, cua:CU7111_0232, ebt:EBL_c30780